Cardiolipin Biosynthesis CL(18:0/22:5(4Z,7Z,10Z,13Z,16Z)/18:2(9Z,12Z)/20:3(11Z,14Z,17Z)) (SMP0651257)

Organism: Rattus norvegicus
Category: Metabolite Pathway / Metabolic

Summary:
Cardiolipin (CL) is an important component of the inner mitochondrial membrane where it constitutes about 20% of the total lipid composition. It is essential for the optimal function of numerous enzymes that are involved in mitochondrial energy metabolism (Wikipedia). Cardiolipin biosynthesis occurs mainly in the mitochondria, but there also exists an alternative synthesis route for CDP-diacylglycerol that takes place in the endoplasmic reticulum. This second route may supplement this pathway. All membrane-localized enzymes are coloured dark green in the image. First, dihydroxyacetone phosphate (or glycerone phosphate) from glycolysis is used by the cytosolic enzyme glycerol-3-phosphate dehydrogenase [NAD(+)] to synthesize sn-glycerol 3-phosphate. Second, the mitochondrial outer membrane enzyme glycerol-3-phosphate acyltransferase esterifies an acyl-group to the sn-1 position of sn-glycerol 3-phosphate to form 1-acyl-sn-glycerol 3-phosphate (lysophosphatidic acid or LPA). Third, the enzyme 1-acyl-sn-glycerol-3-phosphate acyltransferase converts LPA into phosphatidic acid (PA or 1,2-diacyl-sn-glycerol 3-phosphate) by esterifying an acyl-group to the sn-2 position of the glycerol backbone. PA is then transferred to the inner mitochondrial membrane to continue cardiolipin synthesis. Fourth, magnesium-dependent phosphatidate cytidylyltransferase catalyzes the conversion of PA into CDP-diacylglycerol. Fifth, CDP-diacylglycerol--glycerol-3-phosphate 3-phosphatidyltransferase synthesizes phosphatidylglycerophosphate (PGP). Sixth, phosphatidylglycerophosphatase and protein-tyrosine phosphatase dephosphorylates PGP to form phosphatidylglycerol (PG). Last, cardiolipin synthase catalyzes the synthesis of cardiolipin by transferring a phosphatidyl group from a second CDP-diacylglycerol to PG. It requires a divalent metal cation cofactor.

References:
PMID 15057822, PMID 22673903, PMID 15489334, PMID 15632090